Pathway: Fatty acid metabolism - Pseudomonas oryzihabitans PRS08-11306
KEGG pathway ppsl01212
Organism: Pseudomonas oryzihabitans PRS08-11306 (Prokaryotes > Bacteria > other Gammaproteobacteria > Pseudomonas)
Derived from the reference map by orthology, which does not show that the pathway is active here.
Class: Pathway map

Fatty acid biosynthesis, elongation (module M00083, complete in this genome):
Step 1: Acetyl-[acyl-carrier protein] + Malonyl-[acyl-carrier protein] => Acetoacetyl-[acp]. Acetyl-[acyl-carrier protein] + Malonyl-[acyl-carrier protein] <=> Acetoacetyl-[acp] + CO2 + Acyl-carrier protein (R04355, EC 2.3.1.179, 2.3.1.41). Catalysed by 3-oxoacyl-[acyl-carrier-protein] synthase I: BJP27_06930, BJP27_10940; 3-oxoacyl-[acyl-carrier-protein] synthase II: BJP27_07480, BJP27_10955.
Step 2: Acetoacetyl-[acp] => (3R)-3-Hydroxybutanoyl-[acyl-carrier protein]. (3R)-3-Hydroxybutanoyl-[acyl-carrier protein] + NADP+ <=> Acetoacetyl-[acp] + NADPH + H+ (R04533, EC 1.1.1.100). Catalysed by 3-oxoacyl-[acyl-carrier protein] reductase: BJP27_00585, BJP27_00590, BJP27_01540, fabG (BJP27_07490), BJP27_10505, BJP27_10950.
Step 3: (3R)-3-Hydroxybutanoyl-[acyl-carrier protein] => But-2-enoyl-[acyl-carrier protein]. (3R)-3-Hydroxybutanoyl-[acyl-carrier protein] <=> But-2-enoyl-[acyl-carrier protein] + H2O (R04428, EC 4.2.1.59). Catalysed by 3-hydroxyacyl-[acyl-carrier protein] dehydratase / trans-2-decenoyl-[acyl-carrier protein] isomerase: BJP27_06925; 3-hydroxyacyl-[acyl-carrier-protein] dehydratase: BJP27_20920.
Step 4: But-2-enoyl-[acyl-carrier protein] => Butyryl-[acp]. Butyryl-[acp] + NAD+ <=> But-2-enoyl-[acyl-carrier protein] + NADH + H+ (R04429, EC 1.3.1.9). Catalysed by enoyl-[acyl-carrier protein] reductase I: BJP27_02310. Alternatively: Butyryl-[acp] + NADP+ <=> But-2-enoyl-[acyl-carrier protein] + NADPH + H+ (R04430, EC 1.3.1.10). Catalysed by enoyl-[acyl-carrier protein] reductase I: BJP27_02310.
Step 5: Butyryl-[acp] + Malonyl-[acyl-carrier protein] => 3-Oxohexanoyl-[acp]. Butyryl-[acp] + Malonyl-[acyl-carrier protein] <=> 3-Oxohexanoyl-[acp] + CO2 + Acyl-carrier protein (R04952, EC 2.3.1.179, 2.3.1.41). Catalysed by 3-oxoacyl-[acyl-carrier-protein] synthase I: BJP27_06930, BJP27_10940; 3-oxoacyl-[acyl-carrier-protein] synthase II: BJP27_07480, BJP27_10955.
Step 6: 3-Oxohexanoyl-[acp] => (3R)-3-Hydroxyhexanoyl-[acyl-carrier protein]. (3R)-3-Hydroxyhexanoyl-[acyl-carrier protein] + NADP+ <=> 3-Oxohexanoyl-[acp] + NADPH + H+ (R04953, EC 1.1.1.100). Catalysed by 3-oxoacyl-[acyl-carrier protein] reductase: BJP27_00585, BJP27_00590, BJP27_01540, fabG, BJP27_10505, BJP27_10950.
Step 7: (3R)-3-Hydroxyhexanoyl-[acyl-carrier protein] => trans-Hex-2-enoyl-[acp]. (3R)-3-Hydroxyhexanoyl-[acyl-carrier protein] <=> trans-Hex-2-enoyl-[acp] + H2O (R04954, EC 4.2.1.59). Catalysed by 3-hydroxyacyl-[acyl-carrier protein] dehydratase / trans-2-decenoyl-[acyl-carrier protein] isomerase: BJP27_06925; 3-hydroxyacyl-[acyl-carrier-protein] dehydratase: BJP27_20920.
Step 8: trans-Hex-2-enoyl-[acp] => Hexanoyl-[acp]. Hexanoyl-[acp] + NAD+ <=> trans-Hex-2-enoyl-[acp] + NADH + H+ (R04955, EC 1.3.1.9). Catalysed by enoyl-[acyl-carrier protein] reductase I: BJP27_02310. Alternatively: Hexanoyl-[acp] + NADP+ <=> trans-Hex-2-enoyl-[acp] + NADPH + H+ (R04956, EC 1.3.1.10). Catalysed by enoyl-[acyl-carrier protein] reductase I: BJP27_02310.
Step 9: Hexanoyl-[acp] + Malonyl-[acyl-carrier protein] => 3-Oxooctanoyl-[acp]. Hexanoyl-[acp] + Malonyl-[acyl-carrier protein] <=> 3-Oxooctanoyl-[acp] + CO2 + Acyl-carrier protein (R04957, EC 2.3.1.179, 2.3.1.41). Catalysed by 3-oxoacyl-[acyl-carrier-protein] synthase I: BJP27_06930, BJP27_10940; 3-oxoacyl-[acyl-carrier-protein] synthase II: BJP27_07480, BJP27_10955.
Step 10: 3-Oxooctanoyl-[acp] => (3R)-3-Hydroxyoctanoyl-[acyl-carrier protein]. (3R)-3-Hydroxyoctanoyl-[acyl-carrier protein] + NADP+ <=> 3-Oxooctanoyl-[acp] + NADPH + H+ (R04536, EC 1.1.1.100). Catalysed by 3-oxoacyl-[acyl-carrier protein] reductase: BJP27_00585, BJP27_00590, BJP27_01540, fabG, BJP27_10505, BJP27_10950.
Step 11: (3R)-3-Hydroxyoctanoyl-[acyl-carrier protein] => trans-Oct-2-enoyl-[acp]. (3R)-3-Hydroxyoctanoyl-[acyl-carrier protein] <=> trans-Oct-2-enoyl-[acp] + H2O (R04537, EC 4.2.1.59). Catalysed by 3-hydroxyacyl-[acyl-carrier protein] dehydratase / trans-2-decenoyl-[acyl-carrier protein] isomerase: BJP27_06925; 3-hydroxyacyl-[acyl-carrier-protein] dehydratase: BJP27_20920.
Step 12: trans-Oct-2-enoyl-[acp] => Octanoyl-[acp]. Octanoyl-[acp] + NAD+ <=> trans-Oct-2-enoyl-[acp] + NADH + H+ (R04958, EC 1.3.1.9). Catalysed by enoyl-[acyl-carrier protein] reductase I: BJP27_02310. Alternatively: Octanoyl-[acp] + NADP+ <=> trans-Oct-2-enoyl-[acp] + NADPH + H+ (R04959, EC 1.3.1.10). Catalysed by enoyl-[acyl-carrier protein] reductase I: BJP27_02310.
Step 13: Octanoyl-[acp] + Malonyl-[acyl-carrier protein] => 3-Oxodecanoyl-[acp]. Octanoyl-[acp] + Malonyl-[acyl-carrier protein] <=> 3-Oxodecanoyl-[acp] + CO2 + Acyl-carrier protein (R04960, EC 2.3.1.179, 2.3.1.41). Catalysed by 3-oxoacyl-[acyl-carrier-protein] synthase I: BJP27_06930, BJP27_10940; 3-oxoacyl-[acyl-carrier-protein] synthase II: BJP27_07480, BJP27_10955.
Step 14: 3-Oxodecanoyl-[acp] => (3R)-3-Hydroxydecanoyl-[acyl-carrier protein]. (3R)-3-Hydroxydecanoyl-[acyl-carrier protein] + NADP+ <=> 3-Oxodecanoyl-[acp] + NADPH (R04534, EC 1.1.1.100). Catalysed by 3-oxoacyl-[acyl-carrier protein] reductase: BJP27_00585, BJP27_00590, BJP27_01540, fabG, BJP27_10505, BJP27_10950.
Step 15: (3R)-3-Hydroxydecanoyl-[acyl-carrier protein] => trans-Dec-2-enoyl-[acp]. (3R)-3-Hydroxydecanoyl-[acyl-carrier protein] <=> trans-Dec-2-enoyl-[acp] + H2O (R04535, EC 4.2.1.59). Catalysed by 3-hydroxyacyl-[acyl-carrier protein] dehydratase / trans-2-decenoyl-[acyl-carrier protein] isomerase: BJP27_06925; 3-hydroxyacyl-[acyl-carrier-protein] dehydratase: BJP27_20920.
Step 16: trans-Dec-2-enoyl-[acp] => Decanoyl-[acp]. Decanoyl-[acp] + NAD+ <=> trans-Dec-2-enoyl-[acp] + NADH + H+ (R04961, EC 1.3.1.9). Catalysed by enoyl-[acyl-carrier protein] reductase I: BJP27_02310. Alternatively: Decanoyl-[acp] + NADP+ <=> trans-Dec-2-enoyl-[acp] + NADPH + H+ (R04962, EC 1.3.1.10). Catalysed by enoyl-[acyl-carrier protein] reductase I: BJP27_02310.
Step 17: Decanoyl-[acp] + Malonyl-[acyl-carrier protein] => 3-Oxododecanoyl-[acp]. Decanoyl-[acp] + Malonyl-[acyl-carrier protein] <=> 3-Oxododecanoyl-[acp] + CO2 + Acyl-carrier protein (R04963, EC 2.3.1.179, 2.3.1.41). Catalysed by 3-oxoacyl-[acyl-carrier-protein] synthase I: BJP27_06930, BJP27_10940; 3-oxoacyl-[acyl-carrier-protein] synthase II: BJP27_07480, BJP27_10955.
Step 18: 3-Oxododecanoyl-[acp] => (3R)-3-Hydroxydodecanoyl-[acyl-carrier protein]. (3R)-3-Hydroxydodecanoyl-[acyl-carrier protein] + NADP+ <=> 3-Oxododecanoyl-[acp] + NADPH + H+ (R04964, EC 1.1.1.100). Catalysed by 3-oxoacyl-[acyl-carrier protein] reductase: BJP27_00585, BJP27_00590, BJP27_01540, fabG, BJP27_10505, BJP27_10950.
Step 19: (3R)-3-Hydroxydodecanoyl-[acyl-carrier protein] => trans-Dodec-2-enoyl-[acp]. (3R)-3-Hydroxydodecanoyl-[acyl-carrier protein] <=> trans-Dodec-2-enoyl-[acp] + H2O (R04965, EC 4.2.1.59). Catalysed by 3-hydroxyacyl-[acyl-carrier protein] dehydratase / trans-2-decenoyl-[acyl-carrier protein] isomerase: BJP27_06925; 3-hydroxyacyl-[acyl-carrier-protein] dehydratase: BJP27_20920.
Step 20: trans-Dodec-2-enoyl-[acp] => Dodecanoyl-[acyl-carrier protein]. Dodecanoyl-[acyl-carrier protein] + NAD+ <=> trans-Dodec-2-enoyl-[acp] + NADH + H+ (R04724, EC 1.3.1.9). Catalysed by enoyl-[acyl-carrier protein] reductase I: BJP27_02310. Alternatively: Dodecanoyl-[acyl-carrier protein] + NADP+ <=> trans-Dodec-2-enoyl-[acp] + NADPH + H+ (R04725, EC 1.3.1.10). Catalysed by enoyl-[acyl-carrier protein] reductase I: BJP27_02310.
Step 21: Dodecanoyl-[acyl-carrier protein] + Malonyl-[acyl-carrier protein] => 3-Oxotetradecanoyl-[acp]. Dodecanoyl-[acyl-carrier protein] + Malonyl-[acyl-carrier protein] <=> 3-Oxotetradecanoyl-[acp] + CO2 + Acyl-carrier protein (R04726, EC 2.3.1.179, 2.3.1.41). Catalysed by 3-oxoacyl-[acyl-carrier-protein] synthase I: BJP27_06930, BJP27_10940; 3-oxoacyl-[acyl-carrier-protein] synthase II: BJP27_07480, BJP27_10955.
Step 22: 3-Oxotetradecanoyl-[acp] => (3R)-3-Hydroxytetradecanoyl-[acyl-carrier protein]. (3R)-3-Hydroxytetradecanoyl-[acyl-carrier protein] + NADP+ <=> 3-Oxotetradecanoyl-[acp] + NADPH + H+ (R04566, EC 1.1.1.100). Catalysed by 3-oxoacyl-[acyl-carrier protein] reductase: BJP27_00585, BJP27_00590, BJP27_01540, fabG, BJP27_10505, BJP27_10950.
Step 23: (3R)-3-Hydroxytetradecanoyl-[acyl-carrier protein] => trans-Tetradec-2-enoyl-[acp]. (3R)-3-Hydroxytetradecanoyl-[acyl-carrier protein] <=> trans-Tetradec-2-enoyl-[acp] + H2O (R04568, EC 4.2.1.59). Catalysed by 3-hydroxyacyl-[acyl-carrier protein] dehydratase / trans-2-decenoyl-[acyl-carrier protein] isomerase: BJP27_06925; 3-hydroxyacyl-[acyl-carrier-protein] dehydratase: BJP27_20920.
Step 24: trans-Tetradec-2-enoyl-[acp] => Tetradecanoyl-[acp]. Tetradecanoyl-[acp] + NAD+ <=> trans-Tetradec-2-enoyl-[acp] + NADH + H+ (R04966, EC 1.3.1.9). Catalysed by enoyl-[acyl-carrier protein] reductase I: BJP27_02310. Alternatively: Tetradecanoyl-[acp] + NADP+ <=> trans-Tetradec-2-enoyl-[acp] + NADPH + H+ (R04967, EC 1.3.1.10). Catalysed by enoyl-[acyl-carrier protein] reductase I: BJP27_02310.
Step 25: Tetradecanoyl-[acp] + Malonyl-[acyl-carrier protein] => 3-Oxohexadecanoyl-[acp]. Tetradecanoyl-[acp] + Malonyl-[acyl-carrier protein] <=> 3-Oxohexadecanoyl-[acp] + CO2 + Acyl-carrier protein (R04968, EC 2.3.1.179, 2.3.1.41). Catalysed by 3-oxoacyl-[acyl-carrier-protein] synthase I: BJP27_06930, BJP27_10940; 3-oxoacyl-[acyl-carrier-protein] synthase II: BJP27_07480, BJP27_10955.
Step 26: 3-Oxohexadecanoyl-[acp] => (3R)-3-Hydroxypalmitoyl-[acyl-carrier protein]. (3R)-3-Hydroxypalmitoyl-[acyl-carrier protein] + NADP+ <=> 3-Oxohexadecanoyl-[acp] + NADPH + H+ (R04543, EC 1.1.1.100). Catalysed by 3-oxoacyl-[acyl-carrier protein] reductase: BJP27_00585, BJP27_00590, BJP27_01540, fabG, BJP27_10505, BJP27_10950.
Step 27: (3R)-3-Hydroxypalmitoyl-[acyl-carrier protein] => trans-Hexadec-2-enoyl-[acp]. (3R)-3-Hydroxypalmitoyl-[acyl-carrier protein] <=> trans-Hexadec-2-enoyl-[acp] + H2O (R04544, EC 4.2.1.59). Catalysed by 3-hydroxyacyl-[acyl-carrier protein] dehydratase / trans-2-decenoyl-[acyl-carrier protein] isomerase: BJP27_06925; 3-hydroxyacyl-[acyl-carrier-protein] dehydratase: BJP27_20920.
Step 28: trans-Hexadec-2-enoyl-[acp] => Hexadecanoyl-[acp]. Hexadecanoyl-[acp] + NAD+ <=> trans-Hexadec-2-enoyl-[acp] + NADH + H+ (R04969, EC 1.3.1.9). Catalysed by enoyl-[acyl-carrier protein] reductase I: BJP27_02310. Alternatively: Hexadecanoyl-[acp] + NADP+ <=> trans-Hexadec-2-enoyl-[acp] + NADPH + H+ (R04970, EC 1.3.1.10). Catalysed by enoyl-[acyl-carrier protein] reductase I: BJP27_02310.

beta-Oxidation (module M00087, partly present):
Step 1: Palmitoyl-CoA => trans-Hexadec-2-enoyl-CoA. Reaction R01279. No gene is listed for this step.
Step 2: trans-Hexadec-2-enoyl-CoA <=> (S)-3-Hydroxyhexadecanoyl-CoA. (S)-3-Hydroxyhexadecanoyl-CoA <=> trans-Hexadec-2-enoyl-CoA + H2O (R04738, EC 4.2.1.17). Catalysed by enoyl-CoA hydratase: BJP27_00240; 3-hydroxyacyl-CoA dehydrogenase / enoyl-CoA hydratase / 3-hydroxybutyryl-CoA epimerase / enoyl-CoA isomerase: BJP27_08295.
Step 3: (S)-3-Hydroxyhexadecanoyl-CoA <=> 3-Oxopalmitoyl-CoA. (S)-3-Hydroxyhexadecanoyl-CoA + NAD+ <=> 3-Oxopalmitoyl-CoA + NADH + H+ (R04737, EC 1.1.1.35). Catalysed by 3-hydroxyacyl-CoA dehydrogenase / enoyl-CoA hydratase / 3-hydroxybutyryl-CoA epimerase / enoyl-CoA isomerase: BJP27_08295.
Step 4: 3-Oxopalmitoyl-CoA <=> Tetradecanoyl-CoA + Acetyl-CoA. Tetradecanoyl-CoA + Acetyl-CoA <=> CoA + 3-Oxopalmitoyl-CoA (R03991, EC 2.3.1.16). Catalysed by acetyl-CoA acyltransferase: fadA (BJP27_08290).
Step 5: Tetradecanoyl-CoA => trans-Tetradec-2-enoyl-CoA. Reaction R03990. No gene is listed for this step.
Step 6: trans-Tetradec-2-enoyl-CoA <=> (S)-3-Hydroxytetradecanoyl-CoA. (S)-3-Hydroxytetradecanoyl-CoA <=> trans-Tetradec-2-enoyl-CoA + H2O (R04740, EC 4.2.1.17). Catalysed by enoyl-CoA hydratase: BJP27_00240; 3-hydroxyacyl-CoA dehydrogenase / enoyl-CoA hydratase / 3-hydroxybutyryl-CoA epimerase / enoyl-CoA isomerase: BJP27_08295.
Step 7: (S)-3-Hydroxytetradecanoyl-CoA <=> 3-Oxotetradecanoyl-CoA. (S)-3-Hydroxytetradecanoyl-CoA + NAD+ <=> 3-Oxotetradecanoyl-CoA + NADH (R04739, EC 1.1.1.35). Catalysed by 3-hydroxyacyl-CoA dehydrogenase / enoyl-CoA hydratase / 3-hydroxybutyryl-CoA epimerase / enoyl-CoA isomerase: BJP27_08295.
Step 8: 3-Oxotetradecanoyl-CoA <=> Lauroyl-CoA + Acetyl-CoA. Lauroyl-CoA + Acetyl-CoA <=> CoA + 3-Oxotetradecanoyl-CoA (R03858, EC 2.3.1.16). Catalysed by acetyl-CoA acyltransferase: fadA.
Step 9: Lauroyl-CoA => 2-trans-Dodecenoyl-CoA. Reaction R03857. No gene is listed for this step.
Step 10: 2-trans-Dodecenoyl-CoA <=> (S)-3-Hydroxydodecanoyl-CoA. (S)-3-Hydroxydodecanoyl-CoA <=> 2-trans-Dodecenoyl-CoA + H2O (R04170, EC 4.2.1.17). Catalysed by enoyl-CoA hydratase: BJP27_00240; 3-hydroxyacyl-CoA dehydrogenase / enoyl-CoA hydratase / 3-hydroxybutyryl-CoA epimerase / enoyl-CoA isomerase: BJP27_08295.
Step 11: (S)-3-Hydroxydodecanoyl-CoA <=> 3-Oxododecanoyl-CoA. (S)-3-Hydroxydodecanoyl-CoA + NAD+ <=> 3-Oxododecanoyl-CoA + NADH + H+ (R04741, EC 1.1.1.35). Catalysed by 3-hydroxyacyl-CoA dehydrogenase / enoyl-CoA hydratase / 3-hydroxybutyryl-CoA epimerase / enoyl-CoA isomerase: BJP27_08295.
Step 12: 3-Oxododecanoyl-CoA <=> Decanoyl-CoA + Acetyl-CoA. Decanoyl-CoA + Acetyl-CoA <=> CoA + 3-Oxododecanoyl-CoA (R04742, EC 2.3.1.16). Catalysed by acetyl-CoA acyltransferase: fadA.
Step 13: Decanoyl-CoA => trans-Dec-2-enoyl-CoA. Reaction R04754. No gene is listed for this step.
Step 14: trans-Dec-2-enoyl-CoA <=> (S)-Hydroxydecanoyl-CoA. (S)-Hydroxydecanoyl-CoA <=> trans-Dec-2-enoyl-CoA + H2O (R04744, EC 4.2.1.17). Catalysed by enoyl-CoA hydratase: BJP27_00240; 3-hydroxyacyl-CoA dehydrogenase / enoyl-CoA hydratase / 3-hydroxybutyryl-CoA epimerase / enoyl-CoA isomerase: BJP27_08295.
Step 15: (S)-Hydroxydecanoyl-CoA <=> 3-Oxodecanoyl-CoA. Reaction R04743. No gene is listed for this step.
Step 16: 3-Oxodecanoyl-CoA <=> Octanoyl-CoA + Acetyl-CoA. Octanoyl-CoA + Acetyl-CoA <=> CoA + 3-Oxodecanoyl-CoA (R03778, EC 2.3.1.16). Catalysed by acetyl-CoA acyltransferase: fadA.
Step 17: Octanoyl-CoA => trans-Oct-2-enoyl-CoA. Reaction R03777. No gene is listed for this step.
Step 18: trans-Oct-2-enoyl-CoA <=> (S)-3-Hydroxyoctanoyl-CoA. (S)-3-Hydroxyoctanoyl-CoA <=> trans-Oct-2-enoyl-CoA + H2O (R04746, EC 4.2.1.17). Catalysed by enoyl-CoA hydratase: BJP27_00240; 3-hydroxyacyl-CoA dehydrogenase / enoyl-CoA hydratase / 3-hydroxybutyryl-CoA epimerase / enoyl-CoA isomerase: BJP27_08295.
Step 19: (S)-3-Hydroxyoctanoyl-CoA <=> 3-Oxooctanoyl-CoA. (S)-3-Hydroxyoctanoyl-CoA + NAD+ <=> 3-Oxooctanoyl-CoA + NADH + H+ (R04745, EC 1.1.1.35). Catalysed by 3-hydroxyacyl-CoA dehydrogenase / enoyl-CoA hydratase / 3-hydroxybutyryl-CoA epimerase / enoyl-CoA isomerase: BJP27_08295.
Step 20: 3-Oxooctanoyl-CoA <=> Hexanoyl-CoA + Acetyl-CoA. Hexanoyl-CoA + Acetyl-CoA <=> CoA + 3-Oxooctanoyl-CoA (R04747, EC 2.3.1.16). Catalysed by acetyl-CoA acyltransferase: fadA.
Step 21: Hexanoyl-CoA => trans-Hex-2-enoyl-CoA. Hexanoyl-CoA + FAD <=> trans-Hex-2-enoyl-CoA + FADH2 (R04751, EC 1.3.8.1). Catalysed by butyryl-CoA dehydrogenase: BJP27_22265.
Step 22: trans-Hex-2-enoyl-CoA <=> (S)-Hydroxyhexanoyl-CoA. (S)-Hydroxyhexanoyl-CoA <=> trans-Hex-2-enoyl-CoA + H2O (R04749, EC 4.2.1.17). Catalysed by enoyl-CoA hydratase: BJP27_00240; 3-hydroxyacyl-CoA dehydrogenase / enoyl-CoA hydratase / 3-hydroxybutyryl-CoA epimerase / enoyl-CoA isomerase: BJP27_08295.
Step 23: (S)-Hydroxyhexanoyl-CoA <=> 3-Oxohexanoyl-CoA. (S)-Hydroxyhexanoyl-CoA + NAD+ <=> 3-Oxohexanoyl-CoA + NADH + H+ (R04748, EC 1.1.1.35). Catalysed by 3-hydroxyacyl-CoA dehydrogenase / enoyl-CoA hydratase / 3-hydroxybutyryl-CoA epimerase / enoyl-CoA isomerase: BJP27_08295.
Step 24: 3-Oxohexanoyl-CoA <=> Butanoyl-CoA + Acetyl-CoA. Acetyl-CoA + Butanoyl-CoA <=> CoA + 3-Oxohexanoyl-CoA (R01177, EC 2.3.1.16, 2.3.1.9). Catalysed by acetyl-CoA C-acetyltransferase: BJP27_00235, BJP27_15045, BJP27_22795, BJP27_22840; acetyl-CoA acyltransferase: fadA.
Step 25: Butanoyl-CoA <=> Crotonoyl-CoA. Butanoyl-CoA + FAD <=> FADH2 + Crotonoyl-CoA (R01175, EC 1.3.8.1). Catalysed by butyryl-CoA dehydrogenase: BJP27_22265.
Step 26: Crotonoyl-CoA <=> (S)-3-Hydroxybutanoyl-CoA. (S)-3-Hydroxybutanoyl-CoA <=> Crotonoyl-CoA + H2O (R03026, EC 4.2.1.17). Catalysed by enoyl-CoA hydratase: BJP27_00240; 3-hydroxyacyl-CoA dehydrogenase / enoyl-CoA hydratase / 3-hydroxybutyryl-CoA epimerase / enoyl-CoA isomerase: BJP27_08295.
Step 27: (S)-3-Hydroxybutanoyl-CoA <=> Acetoacetyl-CoA. (S)-3-Hydroxybutanoyl-CoA + NAD+ <=> Acetoacetyl-CoA + NADH + H+ (R01975, EC 1.1.1.35). Catalysed by 3-hydroxyacyl-CoA dehydrogenase / enoyl-CoA hydratase / 3-hydroxybutyryl-CoA epimerase / enoyl-CoA isomerase: BJP27_08295.
Step 28: Acetoacetyl-CoA <=> Acetyl-CoA. 2 Acetyl-CoA <=> CoA + Acetoacetyl-CoA (R00238, EC 2.3.1.16, 2.3.1.9). Catalysed by acetyl-CoA C-acetyltransferase: BJP27_00235, BJP27_15045, BJP27_22795, BJP27_22840; acetyl-CoA acyltransferase: fadA.

Fatty acid biosynthesis, initiation (module M00082, partly present):
Step 1: Acetyl-CoA => Malonyl-CoA. ATP + Acetyl-CoA + HCO3- <=> ADP + Orthophosphate + Malonyl-CoA (R00742, EC 6.4.1.2). Catalysed by acetyl-CoA carboxylase, biotin carboxylase subunit: BJP27_07120, BJP27_17320; acetyl-CoA carboxylase carboxyl transferase subunit alpha: BJP27_20945; acetyl-CoA carboxylase carboxyl transferase subunit beta: BJP27_03640; acetyl-CoA carboxylase biotin carboxyl carrier protein: BJP27_07125, BJP27_17325; acetyl-CoA/propionyl-CoA/long-chain acyl-CoA carboxylase, biotin carboxylase, biotin carboxyl carrier protein: BJP27_16210.
Step 2: Malonyl-CoA => Malonyl-[acyl-carrier protein]. Malonyl-CoA + Acyl-carrier protein <=> CoA + Malonyl-[acyl-carrier protein] (R01626, EC 2.3.1.39). Catalysed by [acyl-carrier-protein] S-malonyltransferase: BJP27_07495.
Step 3: From the substrate of step 1: Acetyl-CoA => Acetyl-[acyl-carrier protein]. Reaction R01624. No gene is listed for this step.
Step 4: Acetyl-[acyl-carrier protein] + Malonyl-[acyl-carrier protein] => Acetoacetyl-[acp]. Reaction R04355 (BJP27_06930, BJP27_10940, BJP27_07480, BJP27_10955), as in step 1 of module M00083.

Further reactions:
- Hexadecanoic acid => Palmitoyl-CoA. ATP + Hexadecanoic acid + CoA <=> AMP + Palmitoyl-CoA + Diphosphate (R01280, EC 6.2.1.3). Catalysed by long-chain-fatty-acid---CoA ligase: BJP27_23660.
- Hexadecanoyl-[acp] => 3-Oxostearoyl-[acp]. Hexadecanoyl-[acp] + Malonyl-[acyl-carrier protein] <=> 3-Oxostearoyl-[acp] + Acyl-carrier protein + CO2 (R07762, EC 2.3.1.179, 2.3.1.41). Catalysed by 3-oxoacyl-[acyl-carrier-protein] synthase I: BJP27_06930, BJP27_10940; 3-oxoacyl-[acyl-carrier-protein] synthase II: BJP27_07480, BJP27_10955.
- 3-Oxostearoyl-[acp] => (3R)-3-Hydroxyoctadecanoyl-[acyl-carrier protein]. 3-Oxostearoyl-[acp] + NADPH + H+ <=> (3R)-3-Hydroxyoctadecanoyl-[acyl-carrier protein] + NADP+ (R07763, EC 1.1.1.100). Catalysed by 3-oxoacyl-[acyl-carrier protein] reductase: BJP27_00585, BJP27_00590, BJP27_01540, fabG, BJP27_10505, BJP27_10950.
- (3R)-3-Hydroxyoctadecanoyl-[acyl-carrier protein] => (2E)-Octadecenoyl-[acp]. (3R)-3-Hydroxyoctadecanoyl-[acyl-carrier protein] <=> (2E)-Octadecenoyl-[acp] + H2O (R07764, EC 2.3.1.-, 4.2.1.-). Catalysed by 3-hydroxyacyl-[acyl-carrier-protein] dehydratase: BJP27_20920.
- (2E)-Octadecenoyl-[acp] => Octadecanoyl-[acyl-carrier protein]. (2E)-Octadecenoyl-[acp] + NADH + H+ <=> Octadecanoyl-[acyl-carrier protein] + NAD+ (R07765, EC 1.3.1.9). Catalysed by enoyl-[acyl-carrier protein] reductase I: BJP27_02310.
- Links Stearoyl-CoA and Oleoyl-CoA. Stearoyl-CoA + 2 Ferrocytochrome b5 + Oxygen + 2 H+ <=> Oleoyl-CoA + 2 Ferricytochrome b5 + 2 H2O (R02222, EC 1.14.19.1). Catalysed by stearoyl-CoA desaturase (Delta-9 desaturase): BJP27_09875.

Modules complete in this genome:
- beta-Oxidation, acyl-CoA synthesis (M00086)
- Fatty acid biosynthesis, elongation (M00083)

Related pathways:
- Citrate cycle (TCA cycle)
